Glutathione metabolism in Escherichia coli P0305260 12
Subsystem of AGORA2 Escherichia coli P0305260 12, a genome-scale metabolic model of Escherichia coli P0305260 12, version 2.01. It holds 8 reactions and 13 genes.

reaction | equation | compartment | EC | gene rule | PMID
5GLUP5T1: (5-Glutamyl)-peptide:amino-acid 5-glutamyltransferase | L-3-Cyanoalanine + L-glutamate + H+ ⇌ gamma-Glutamyl-beta-cyanoalanine + H2O | cytosol | 2.3.2.2 | ECP030526012_RS18540 | -
5GLUP5T2: (5-Glutamyl)-peptide:amino-acid 5-glutamyltransferase | L-3-Cyanoalanine + L-glutamate + 2 H+ → gamma-Glutamyl-3-aminopropiononitrile + CO2 + H2O | cytosol | 2.3.2.2 | ECP030526012_RS18540 | -
AMPTASECG: Alanyl Aminopeptidase (Cys-Gly) | L-cysteinylglycine + H2O → L-cysteine + Glycine | cytosol | 3.4.11.1, 3.4.11.2, 3.4.11.23, 3.4.13.-, 3.4.13.18 | ECP030526012_RS00785 or ECP030526012_RS22885 or ECP030526012_RS13200 or ECP030526012_RS04845 or ECP030526012_RS01490 or ECP030526012_RS04295 or ECP030526012_RS13920 or (ECP030526012_RS23320 or ECP030526012_RS04295) | -
GLUCYS: Gamma-Glutamylcysteine Synthetase | ATP + L-cysteine + L-glutamate → ADP + gamma-L-Glutamyl-L-cysteine + H+ + phosphate | cytosol | 6.3.2.2 | ECP030526012_RS14605 | -
GTHS: Glutathione Synthetase | ATP + gamma-L-Glutamyl-L-cysteine + Glycine → ADP + Reduced glutathione + H+ + phosphate | cytosol | 6.3.2.3 | ECP030526012_RS15955 | -
GTHP: Glutathione Peroxidase | 2 Reduced glutathione + Hydrogen peroxide → Oxidized glutathione + 2 H2O | cytosol | 1.11.1.9 | ECP030526012_RS09365 | -
GTHRD: glutathione disulfide reductase | 2 Reduced glutathione + NADP+ ⇌ Oxidized glutathione + H+ + NADPH | cytosol | 1.8.1.7 | ECP030526012_RS18815 | -
GGTA: Gamma-glutamyltransferase | L-cysteinylglycine + L-glutamate → Reduced glutathione + H2O | cytosol | 2.3.2.2 | ECP030526012_RS18540 | -

Genes: ECP030526012_RS18540, ECP030526012_RS00785, ECP030526012_RS22885, ECP030526012_RS13200, ECP030526012_RS04845, ECP030526012_RS01490, ECP030526012_RS04295, ECP030526012_RS13920, ECP030526012_RS23320, ECP030526012_RS14605, ECP030526012_RS09365, ECP030526012_RS18815, ECP030526012_RS15955